Sulfur metabolism in Helicobacter pylori Hp H 3
Subsystem of AGORA2 Helicobacter pylori Hp H 3, a genome-scale metabolic model of Helicobacter pylori Hp H 3, version 2.01. It holds 5 reactions and 8 genes.
Reactions are grouped by the subsystem they have in other AGORA2 strains.

reaction | equation | compartment | EC | gene rule | PMID
ACOASL: S-Alkyl-L-cysteine S-oxide alkyl-sulfenate-lyase | S-Alkyl-L-cysteine S-oxide <-> 2-aminoacrylic acid + Alkyl sulfenate | cytoplasm | - | WP_001242879.1 | -
H2O2OR: thiol-containing-reductant:hydroperoxide oxidoreductase | 2 Aryl thiol + Hydroperoxide <-> H2O + alcohol + Oxidized thiol-containing reductant (R-S-S-R) | cytoplasm | - | WP_000412991.1 or WP_000961643.1 | -
MESAAOR: 2-mercaptoethanesulfonate,acetoacetate:NADP+ oxidoreductase | Acetoacetate + Coenzyme M + NADP+ <-> CO2 + NADPH + 2-(2-Oxopropylthio)ethanesulfonate | cytoplasm | - | WP_000564403.1 | -
TRDRr: Thioredoxin reductase (EC 1.8.1.9) | H+ + NADPH + Oxidized thioredoxin <-> NADP+ + Reduced thioredoxin | cytoplasm | 1.8.1.9 | DV53_RS07460 | -
TSULST: Thiosulfate thiol sulfurtransferase | 2 Reduced glutathione + thiosulfate(2-) <-> Oxidized glutathione + Hydrogen sulfide + Sulfite | cytoplasm | - | WP_001201069.1 or DV53_RS03990 or DV53_RS05290 | -

Genes: WP_001242879.1, WP_000412991.1, WP_000961643.1, WP_000564403.1, DV53_RS07460, WP_001201069.1, DV53_RS03990, DV53_RS05290